One subsystem of iECSP_1301 (pascalaldo/bigg_models_data), a genome-scale metabolic model of an organism or community that the file does not name: 41 reactions and 40 genes.
The model file names no subsystems; reactions are grouped by the subsystem or pathway that their identifiers have in BiGG, VMH, KEGG or MetaCyc, so a group may be only a fragment of its pathway.

reaction | equation | compartment | EC | gene rule | PMID
acetylornithine deacetylase | N2-Acetyl-L-ornithine + H2O → Acetate + Ornithine | cytosol | 3.5.1.14, 3.5.1.16 | ECSP_5026 | -
ornithine carbamoyltransferase | Carbamoyl phosphate + Ornithine ⇌ L-Citrulline + H+ + Phosphate | cytosol | 2.1.3.3 | ECSP_5355 | -
argininosuccinate synthase | L-Aspartate + ATP + L-Citrulline → AMP + N(omega)-(L-Arginino)succinate + H+ + Diphosphate | cytosol | 6.3.4.5 | ECSP_4147 | -
argininosuccinate lyase | N(omega)-(L-Arginino)succinate ⇌ L-Arginine + Fumarate | cytosol | 4.3.2.1 | ECSP_5029 | -
arginine decarboxylase | L-Arginine + H+ → Agmatine + CO2 | cytosol | 4.1.1.19 | ECSP_5216 | -
agmatinase | Agmatine + H2O → Putrescine + Urea | cytosol | 3.5.3.11 | ECSP_3907 | -
Putrescine Transaminase | 2-Oxoglutarate + Putrescine → 4-Aminobutanal + L-Glutamate | cytosol | 2.6.1.29, 2.6.1.82 | ECSP_4047 | -
Aminobutyraldehyde dehydrogenase | 4-Aminobutanal + H2O + NAD+ → 4-Aminobutanoate + 2 H+ + NADH | cytosol | 1.2.1.-, 1.2.1.19, 1.2.1.3 | ECSP_1924 | -
4-aminobutyrate transaminase | 4-Aminobutanoate + 2-Oxoglutarate → L-Glutamate + Succinic semialdehyde | cytosol | 2.6.1.19 | ECSP_3607 or ECSP_1827 | -
N-acetylglutamate synthase | Acetyl-CoA + L-Glutamate → N-Acetyl-L-glutamate + CoA + H+ | cytosol | 2.3.1.1 | ECSP_3770 | -
acetylglutamate kinase | N-Acetyl-L-glutamate + ATP → N-Acetyl-L-glutamyl 5-phosphate + ADP | cytosol | 2.7.2.8 | ECSP_5028 | -
N-acetyl-g-glutamyl-phosphate reductase | N-Acetyl-L-glutamate 5-semialdehyde + NADP+ + Phosphate ⇌ N-Acetyl-L-glutamyl 5-phosphate + H+ + NADPH | cytosol | 1.2.1.38 | ECSP_5027 | -
acetylornithine transaminase | N2-Acetyl-L-ornithine + 2-Oxoglutarate ⇌ N-Acetyl-L-glutamate 5-semialdehyde + L-Glutamate | cytosol | 2.6.1.11 | ECSP_2316 or ECSP_4317 | -
N-acetylornithine deacetylase | N-Acetyl-L-glutamate 5-semialdehyde + H2O → Acetate + L-Glutamate 5-semialdehyde | cytosol | - | ECSP_5026 | -
L-glutamate 5-semialdehyde dehydratase (spontaneous) | L-Glutamate 5-semialdehyde → 1-Pyrroline-5-carboxylate + H2O + H+ | cytosol | - | none (spontaneous) | -
1-pyrroline-5-carboxylate dehydrogenase | 1-Pyrroline-5-carboxylate + 2 H2O + NAD+ → L-Glutamate + H+ + NADH | cytosol | 1.2.1.88, 1.5.1.12 | ECSP_1183 | -
glutamate 5-kinase | ATP + L-Glutamate → ADP + L-Glutamate 5-phosphate | cytosol | 2.7.2.11 | ECSP_0276 | -
glutamate-5-semialdehyde dehydrogenase | L-Glutamate 5-phosphate + H+ + NADPH → L-Glutamate 5-semialdehyde + NADP+ + Phosphate | cytosol | 1.2.1.41 | ECSP_0277 | -
2 keto 4 methylthiobutyrate transamination | 2-keto-4-methylthiobutyrate + L-Glutamate → 2-Oxoglutarate + L-Methionine | cytosol | 2.6.1.5, 2.6.1.57 | ECSP_5150 | -
Succinylornithine transaminase | 2-Oxoglutarate + N2-Succinyl-L-ornithine → L-Glutamate + N2-Succinyl-L-glutamate 5-semialdehyde | cytosol | 2.6.1.81 | ECSP_2316 | -
Succinylglutamic semialdehyde dehydrogenase | H2O + NAD+ + N2-Succinyl-L-glutamate 5-semialdehyde → 2 H+ + NADH + N2-Succinyl-L-glutamate | cytosol | 1.2.1.71 | ECSP_2314 | -
Succinylglutamate desuccinylase | H2O + N2-Succinyl-L-glutamate → L-Glutamate + Succinate | cytosol | 3.5.1.96 | ECSP_2312 | -
pyrroline-5-carboxylate reductase | 1-Pyrroline-5-carboxylate + 2 H+ + NADPH → NADP+ + L-Proline | cytosol | 1.5.1.2 | ECSP_0448 | -
Proline dehydrogenase | FAD + L-Proline → 1-Pyrroline-5-carboxylate + FADH2 + H+ | cytosol | 1.5.-.-, 1.5.99.8 | ECSP_1183 | -
gamma-hydroxybutyrate dehydrogenase (NADH) | H+ + NADH + Succinic semialdehyde ⇌ gamma-hydroxybutyrate + NAD+ | cytosol | 1.1.1.61 | ECSP_4938 | -
succinate-semialdehyde dehydrogenase (NAD) | H2O + NAD+ + Succinic semialdehyde → 2 H+ + NADH + Succinate | cytosol | 1.2.1.16, 1.2.1.24 | ECSP_2010 | -
succinate-semialdehyde dehydrogenase (NADP) | H2O + NADP+ + Succinic semialdehyde → 2 H+ + NADPH + Succinate | cytosol | 1.2.1.16, 1.2.1.79 | ECSP_3606 or ECSP_2010 | -
spermidine synthase | S-Adenosylmethioninamine + Putrescine → 5-Methylthioadenosine + H+ + Spermidine | cytosol | 2.5.1.16 | ECSP_0122 | -
methylthioadenosine nucleosidase | 5-Methylthioadenosine + H2O → 5-Methylthio-D-ribose + Adenine | cytosol | 3.2.2.16, 3.2.2.9 | ECSP_0160 | -
Glutathionylspermidine synthetase | ATP + Reduced glutathione + Spermidine → ADP + Glutathionylspermidine + H+ + Phosphate | cytosol | 6.3.1.8, 6.3.1.9 | ECSP_3967 | -
Glutathionylspermidine amidase | Glutathionylspermidine + H2O → Reduced glutathione + Spermidine | cytosol | 3.5.1.-, 3.5.1.78 | ECSP_3967 | -
Spermidine acetyltransferase | Acetyl-CoA + Spermidine → N1-Acetylspermidine + CoA + H+ | cytosol | 2.3.1.57 | ECSP_2148 | -
Spermidine acetyltransferase (N8) | Acetyl-CoA + Spermidine → CoA + H+ + N8-Acetylspermidine | cytosol | 2.3.1.57, 2.6.1.29 | ECSP_2148 | -
Arginine succinyltransferase | L-Arginine + Succinyl-CoA → CoA + H+ + N2-Succinyl-L-arginine | cytosol | 2.3.1.109 | ECSP_2315 | -
Succinylarginine dihydrolase | 2 H2O + 2 H+ + N2-Succinyl-L-arginine → CO2 + 2 Ammonium + N2-Succinyl-L-ornithine | cytosol | 3.5.3.23 | ECSP_2313 | -
Ornithine Decarboxylase | H+ + Ornithine → CO2 + Putrescine | cytosol | 4.1.1.17 | ECSP_3937 | -
adenosylmethionine decarboxylase | S-Adenosyl-L-methionine + H+ → S-Adenosylmethioninamine + CO2 | cytosol | 4.1.1.50 | ECSP_0121 | -
aminopropylcadaverine synthase | 1,5-Diaminopentane + S-Adenosylmethioninamine → 5-Methylthioadenosine + H+ + N-3-aminopropyl-1,5-diaminopentane | cytosol | 2.5.1, 2.5.1.16 | ECSP_0122 | -
aminopeptidase (pro-gly) | H2O + L-Prolinylglycine → Glycine + L-Proline | cytosol | - | ECSP_5361 or ECSP_0271 or ECSP_3467 or ECSP_1037 | -
arginine decarboxylase | L-Arginine + H+ → Agmatine + CO2 | periplasm | 4.1.1.19 | ECSP_3909 | -
carbamoyl-phosphate synthase (glutamine-hydrolysing) | 2 ATP + L-Glutamine + H2O + Bicarbonate → 2 ADP + Carbamoyl phosphate + L-Glutamate + 2 H+ + Phosphate | cytosol | 6.3.5.5 | ECSP_0034 and ECSP_0035 | -

Genes: ECSP_3607, ECSP_1827, ECSP_1924, ECSP_5028, ECSP_3770, ECSP_5026, ECSP_2316, ECSP_4317, ECSP_0121, ECSP_3907, ECSP_5027, ECSP_5361, ECSP_0271, ECSP_3467, ECSP_1037, ECSP_0122, ECSP_5216, ECSP_3909, ECSP_5029, ECSP_4147, ECSP_2315, ECSP_0034, ECSP_0035, ECSP_0277, ECSP_4938, ECSP_0276, ECSP_3967, ECSP_0160, ECSP_5355, ECSP_3937, ECSP_1183, ECSP_0448, ECSP_4047, ECSP_2313, ECSP_2312, ECSP_2314, ECSP_2148, ECSP_2010, ECSP_3606, ECSP_5150

Subsystem: Arginine and proline metabolism